# Biosynthesis of amino acids - Yoonia rhodophyticola
KEGG pathway yrh01230
Organism: Yoonia rhodophyticola (Prokaryotes > Bacteria > Alphaproteobacteria > Yoonia)
Projected from a reference pathway through KEGG orthologs, so not all of it need apply to this organism.
Only part of this genome's gene assignments is listed here.
Class: Pathway map

## Valine/isoleucine biosynthesis, pyruvate => valine / 2-oxobutanoate => isoleucine (module M00019, complete in this genome)
1. Pyruvate => (S)-2-Acetolactate. (S)-2-Acetolactate + CO2 <=> 2 Pyruvate (R00226, EC 2.2.1.6). Catalysed by acetolactate synthase I/III small subunit: ilvN (AABB31_13755).
2. (S)-2-Acetolactate <=> 3-Hydroxy-3-methyl-2-oxobutanoic acid (R05071, EC 1.1.1.86). Catalysed by ketol-acid reductoisomerase: ilvC (AABB31_11655).
3. 3-Hydroxy-3-methyl-2-oxobutanoic acid => (R)-2,3-Dihydroxy-3-methylbutanoate. (R)-2,3-Dihydroxy-3-methylbutanoate + NADP+ <=> 3-Hydroxy-3-methyl-2-oxobutanoic acid + NADPH + H+ (R04440, EC 1.1.1.86). Catalysed by ketol-acid reductoisomerase: ilvC.
Alternative to steps 2-3: (S)-2-Acetolactate => (R)-2,3-Dihydroxy-3-methylbutanoate. (R)-2,3-Dihydroxy-3-methylbutanoate + NADP+ <=> (S)-2-Acetolactate + NADPH + H+ (R04439, EC 1.1.1.86). Catalysed by ketol-acid reductoisomerase: ilvC.
4. (R)-2,3-Dihydroxy-3-methylbutanoate => 3-Methyl-2-oxobutanoic acid. (R)-2,3-Dihydroxy-3-methylbutanoate <=> 3-Methyl-2-oxobutanoic acid + H2O (R04441, EC 4.2.1.9). Catalysed by dihydroxy-acid dehydratase: ilvD (AABB31_07090).
5. 3-Methyl-2-oxobutanoic acid <=> L-Valine. L-Valine + 2-Oxoglutarate <=> 3-Methyl-2-oxobutanoic acid + L-Glutamate (R01214, EC 2.6.1.42). Catalysed by branched-chain amino acid aminotransferase: AABB31_20580.
6. New starting compound: 2-Oxobutanoate => (S)-2-Aceto-2-hydroxybutanoate. Pyruvate + 2-Oxobutanoate <=> (S)-2-Aceto-2-hydroxybutanoate + CO2 (R08648, EC 2.2.1.6). Catalysed by acetolactate synthase I/III small subunit: ilvN.
7. (S)-2-Aceto-2-hydroxybutanoate <=> (R)-3-Hydroxy-3-methyl-2-oxopentanoate (R05069, EC 1.1.1.86). Catalysed by ketol-acid reductoisomerase: ilvC.
8. (R)-3-Hydroxy-3-methyl-2-oxopentanoate => (R)-2,3-Dihydroxy-3-methylpentanoate. (R)-2,3-Dihydroxy-3-methylpentanoate + NADP+ <=> (R)-3-Hydroxy-3-methyl-2-oxopentanoate + NADPH + H+ (R05068, EC 1.1.1.86). Catalysed by ketol-acid reductoisomerase: ilvC.
9. (R)-2,3-Dihydroxy-3-methylpentanoate => (S)-3-Methyl-2-oxopentanoic acid. (R)-2,3-Dihydroxy-3-methylpentanoate <=> (S)-3-Methyl-2-oxopentanoic acid + H2O (R05070, EC 4.2.1.9). Catalysed by dihydroxy-acid dehydratase: ilvD.
10. (S)-3-Methyl-2-oxopentanoic acid <=> L-Isoleucine. L-Isoleucine + 2-Oxoglutarate <=> (S)-3-Methyl-2-oxopentanoic acid + L-Glutamate (R02199, EC 2.6.1.42). Catalysed by branched-chain amino acid aminotransferase: AABB31_20580.

## Glycolysis, core module involving three-carbon compounds (module M00002, complete in this genome)
1. Glycerone phosphate <=> D-Glyceraldehyde 3-phosphate. D-Glyceraldehyde 3-phosphate <=> Glycerone phosphate (R01015, EC 5.3.1.1). Catalysed by triosephosphate isomerase (TIM): tpiA (AABB31_13690).
2. D-Glyceraldehyde 3-phosphate <=> 3-Phospho-D-glyceroyl phosphate. Reaction R01061 or R01063.
3. 3-Phospho-D-glyceroyl phosphate <=> 3-Phospho-D-glycerate. ATP + 3-Phospho-D-glycerate <=> ADP + 3-Phospho-D-glyceroyl phosphate (R01512, EC 2.7.2.3). Catalysed by phosphoglycerate kinase: pgk (AABB31_13500).
4. 3-Phospho-D-glycerate <=> 2-Phospho-D-glycerate. 2-Phospho-D-glycerate <=> 3-Phospho-D-glycerate (R01518, EC 5.4.2.12). Catalysed by 2,3-bisphosphoglycerate-independent phosphoglycerate mutase: gpmI (AABB31_21865).
5. 2-Phospho-D-glycerate <=> Phosphoenolpyruvate. 2-Phospho-D-glycerate <=> Phosphoenolpyruvate + H2O (R00658, EC 4.2.1.11). Catalysed by enolase 1/2/3: eno (AABB31_16260).
6. Phosphoenolpyruvate => Pyruvate. ATP + Pyruvate <=> ADP + Phosphoenolpyruvate (R00200, EC 2.7.1.40). Catalysed by pyruvate kinase: pyk (AABB31_07480).

## Pentose phosphate pathway, non-oxidative phase, fructose-6P => ribose-5P (module M00007, complete in this genome)
1. D-Fructose 6-phosphate + D-Glyceraldehyde 3-phosphate <=> D-Erythrose 4-phosphate + D-Xylulose 5-phosphate (R01067, EC 2.2.1.1). Catalysed by transketolase: tkt (AABB31_16525).
2. D-Erythrose 4-phosphate + D-Fructose 6-phosphate <=> Sedoheptulose 7-phosphate + D-Glyceraldehyde 3-phosphate. Sedoheptulose 7-phosphate + D-Glyceraldehyde 3-phosphate <=> D-Erythrose 4-phosphate + D-Fructose 6-phosphate (R08575, EC 2.2.1.2). Catalysed by transaldolase: fsa (AABB31_10105).
3. Sedoheptulose 7-phosphate + D-Glyceraldehyde 3-phosphate <=> D-Ribose 5-phosphate + D-Xylulose 5-phosphate (R01641, EC 2.2.1.1). Catalysed by transketolase: tkt.
4. D-Xylulose 5-phosphate <=> D-Ribulose 5-phosphate. D-Ribulose 5-phosphate <=> D-Xylulose 5-phosphate (R01529, EC 5.1.3.1). Catalysed by ribulose-phosphate 3-epimerase: rpe (AABB31_08250).
5. D-Ribulose 5-phosphate <=> D-Ribose 5-phosphate. D-Ribose 5-phosphate <=> D-Ribulose 5-phosphate (R01056, EC 5.3.1.6). Catalysed by ribose 5-phosphate isomerase A: rpiA (AABB31_18390).

## Lysine biosynthesis, succinyl-DAP pathway, aspartate => lysine (module M00016, complete in this genome)
1. L-Aspartate => 4-Phospho-L-aspartate. Reaction R00480.
2. 4-Phospho-L-aspartate => L-Aspartate 4-semialdehyde. Reaction R02291.
3. L-Aspartate 4-semialdehyde => (2S,4S)-4-Hydroxy-2,3,4,5-tetrahydrodipicolinate. Reaction R10147.
4. (2S,4S)-4-Hydroxy-2,3,4,5-tetrahydrodipicolinate => 2,3,4,5-Tetrahydrodipicolinate. 2,3,4,5-Tetrahydrodipicolinate + NAD+ + H2O <=> (2S,4S)-4-Hydroxy-2,3,4,5-tetrahydrodipicolinate + NADH + H+ (R04198, EC 1.17.1.8). Catalysed by 4-hydroxy-tetrahydrodipicolinate reductase: dapB (AABB31_06710). Alternatively: 2,3,4,5-Tetrahydrodipicolinate + NADP+ + H2O <=> (2S,4S)-4-Hydroxy-2,3,4,5-tetrahydrodipicolinate + NADPH + H+ (R04199, EC 1.17.1.8). Catalysed by 4-hydroxy-tetrahydrodipicolinate reductase: dapB.
5. 2,3,4,5-Tetrahydrodipicolinate => N-Succinyl-2-L-amino-6-oxoheptanedioate. Succinyl-CoA + 2,3,4,5-Tetrahydrodipicolinate + H2O <=> CoA + N-Succinyl-2-L-amino-6-oxoheptanedioate (R04365, EC 2.3.1.117). Catalysed by 2,3,4,5-tetrahydropyridine-2,6-dicarboxylate N-succinyltransferase: dapD (AABB31_21075).
6. N-Succinyl-2-L-amino-6-oxoheptanedioate => N-Succinyl-LL-2,6-diaminoheptanedioate. N-Succinyl-LL-2,6-diaminoheptanedioate + 2-Oxoglutarate <=> N-Succinyl-2-L-amino-6-oxoheptanedioate + L-Glutamate (R04475, EC 2.6.1.17). Catalysed by acetylornithine/N-succinyldiaminopimelate aminotransferase: AABB31_18870.
7. N-Succinyl-LL-2,6-diaminoheptanedioate => LL-2,6-Diaminoheptanedioate. Reaction R02734.
8. LL-2,6-Diaminoheptanedioate <=> meso-2,6-Diaminoheptanedioate (R02735, EC 5.1.1.7). Catalysed by diaminopimelate epimerase: dapF (AABB31_02995).
9. meso-2,6-Diaminoheptanedioate => L-Lysine. Reaction R00451.

## Shikimate pathway, phosphoenolpyruvate + erythrose-4P => chorismate (module M00022, complete in this genome)
1. Phosphoenolpyruvate + D-Erythrose 4-phosphate => 2-Dehydro-3-deoxy-D-arabino-heptonate 7-phosphate. Reaction R01826.
2. 2-Dehydro-3-deoxy-D-arabino-heptonate 7-phosphate => 3-Dehydroquinate. 2-Dehydro-3-deoxy-D-arabino-heptonate 7-phosphate <=> 3-Dehydroquinate + Orthophosphate (R03083, EC 4.2.3.4). Catalysed by 3-dehydroquinate synthase: aroB (AABB31_15965).
3. 3-Dehydroquinate => 3-Dehydroshikimate. 3-Dehydroquinate <=> 3-Dehydroshikimate + H2O (R03084, EC 4.2.1.10). Catalysed by 3-dehydroquinate dehydratase II: aroQ (AABB31_15320).
4. 3-Dehydroshikimate => Shikimate. Reaction R02413.
5. Shikimate => Shikimate 3-phosphate. Reaction R02412.
6. Shikimate 3-phosphate => 5-O-(1-Carboxyvinyl)-3-phosphoshikimate. Phosphoenolpyruvate + Shikimate 3-phosphate <=> Orthophosphate + 5-O-(1-Carboxyvinyl)-3-phosphoshikimate (R03460, EC 2.5.1.19). Catalysed by 3-phosphoshikimate 1-carboxyvinyltransferase: aroA (AABB31_19385).
7. 5-O-(1-Carboxyvinyl)-3-phosphoshikimate => Chorismate. 5-O-(1-Carboxyvinyl)-3-phosphoshikimate <=> Chorismate + Orthophosphate (R01714, EC 4.2.3.5). Catalysed by chorismate synthase: aroC (AABB31_02935).

## Tryptophan biosynthesis, chorismate => tryptophan (module M00023, complete in this genome)
1. Chorismate => Anthranilate. Chorismate + Ammonia <=> Anthranilate + Pyruvate + H2O (R00985, EC 4.1.3.27). Catalysed by anthranilate synthase component I: trpE (AABB31_16350); anthranilate synthase component II: AABB31_16360. Alternatively: Chorismate + L-Glutamine <=> Anthranilate + Pyruvate + L-Glutamate (R00986, EC 4.1.3.27). Catalysed by anthranilate synthase component I: trpE; anthranilate synthase component II: AABB31_16360.
2. Anthranilate => N-(5-Phospho-D-ribosyl)anthranilate. Reaction R01073.
3. N-(5-Phospho-D-ribosyl)anthranilate => 1-(2-Carboxyphenylamino)-1-deoxy-D-ribulose 5-phosphate. Reaction R03509.
4. 1-(2-Carboxyphenylamino)-1-deoxy-D-ribulose 5-phosphate => Indoleglycerol phosphate. 1-(2-Carboxyphenylamino)-1-deoxy-D-ribulose 5-phosphate <=> Indoleglycerol phosphate + CO2 + H2O (R03508, EC 4.1.1.48). Catalysed by indole-3-glycerol phosphate synthase: trpC (AABB31_16380).
5. Indoleglycerol phosphate => L-Tryptophan. L-Serine + Indoleglycerol phosphate <=> L-Tryptophan + D-Glyceraldehyde 3-phosphate + H2O (R02722, EC 4.2.1.20). Catalysed by tryptophan synthase alpha chain: trpA (AABB31_19265).

## Ornithine biosynthesis, glutamate => ornithine (module M00028, complete in this genome)
1. L-Glutamate => N-Acetyl-L-glutamate. Reaction R00259.
2. N-Acetyl-L-glutamate => N-Acetyl-L-glutamate 5-phosphate. ATP + N-Acetyl-L-glutamate <=> ADP + N-Acetyl-L-glutamate 5-phosphate (R02649, EC 2.7.2.8). Catalysed by acetylglutamate kinase: argB (AABB31_02440).
3. N-Acetyl-L-glutamate 5-phosphate => N-Acetyl-L-glutamate 5-semialdehyde. N-Acetyl-L-glutamate 5-semialdehyde + Orthophosphate + NADP+ <=> N-Acetyl-L-glutamate 5-phosphate + NADPH + H+ (R03443, EC 1.2.1.38). Catalysed by N-acetyl-gamma-glutamyl-phosphate reductase: argC (AABB31_16465).
4. N-Acetyl-L-glutamate 5-semialdehyde => N-Acetylornithine. N-Acetylornithine + 2-Oxoglutarate <=> N-Acetyl-L-glutamate 5-semialdehyde + L-Glutamate (R02283, EC 2.6.1.11). Catalysed by acetylornithine/N-succinyldiaminopimelate aminotransferase: AABB31_18870.
5. N-Acetylornithine => L-Ornithine. N-Acetylornithine + H2O <=> Acetate + L-Ornithine (R00669, EC 3.5.1.16). Catalysed by acetylornithine deacetylase: argE (AABB31_12400).

## Citrate cycle, first carbon oxidation, oxaloacetate => 2-oxoglutarate (module M00010, complete in this genome)
1. Oxaloacetate + Acetyl-CoA => Citrate. Reaction R00351.
2. Citrate => Isocitrate. Citrate <=> cis-Aconitate + H2O (R01325, EC 4.2.1.3). Catalysed by aconitate hydratase A / 2-methylisocitrate dehydratase: acnA (AABB31_13125). Then: Isocitrate <=> cis-Aconitate + H2O (R01900, EC 4.2.1.3). Catalysed by aconitate hydratase A / 2-methylisocitrate dehydratase: acnA. Alternatively: Citrate <=> Isocitrate (R01324, EC 4.2.1.3). Catalysed by aconitate hydratase A / 2-methylisocitrate dehydratase: acnA.
3. Isocitrate => 2-Oxoglutarate. Isocitrate + NADP+ <=> Oxalosuccinate + NADPH + H+ (R01899, EC 1.1.1.42). Catalysed by isocitrate dehydrogenase: AABB31_16995. Then: Oxalosuccinate <=> 2-Oxoglutarate + CO2 (R00268, EC 1.1.1.42). Catalysed by isocitrate dehydrogenase: AABB31_16995. Alternatively: Isocitrate + NADP+ <=> 2-Oxoglutarate + CO2 + NADPH + H+ (R00267, EC 1.1.1.42). Catalysed by isocitrate dehydrogenase: AABB31_16995.

## Proline biosynthesis, glutamate => proline (module M00015, complete in this genome)
1. L-Glutamate => L-Glutamyl 5-phosphate. ATP + L-Glutamate <=> ADP + L-Glutamyl 5-phosphate (R00239, EC 2.7.2.11). Catalysed by glutamate 5-kinase: proB (AABB31_15095).
2. L-Glutamyl 5-phosphate => L-Glutamate 5-semialdehyde. Reaction R03313.
3. L-Glutamate 5-semialdehyde => (S)-1-Pyrroline-5-carboxylate. L-Glutamate 5-semialdehyde <=> (S)-1-Pyrroline-5-carboxylate + H2O (R03314). Non-enzymatic.
4. (S)-1-Pyrroline-5-carboxylate => L-Proline. L-Proline + NADP+ <=> (S)-1-Pyrroline-5-carboxylate + NADPH + H+ (R01251, EC 1.5.1.2). Catalysed by pyrroline-5-carboxylate reductase: proC (AABB31_01185), proC (AABB31_11010).

## Histidine biosynthesis, PRPP => histidine (module M00026, partly present)
1. 5-Phospho-alpha-D-ribose 1-diphosphate => 1-(5-Phospho-D-ribosyl)-ATP. 1-(5-Phospho-D-ribosyl)-ATP + Diphosphate <=> ATP + 5-Phospho-alpha-D-ribose 1-diphosphate (R01071, EC 2.4.2.17). Catalysed by ATP phosphoribosyltransferase: hisG (AABB31_22270).
2. 1-(5-Phospho-D-ribosyl)-ATP => Phosphoribosyl-AMP. 1-(5-Phospho-D-ribosyl)-ATP + H2O <=> Phosphoribosyl-AMP + Diphosphate (R04035, EC 3.6.1.31). Catalysed by phosphoribosyl-ATP pyrophosphohydrolase: AABB31_18220.
3. Phosphoribosyl-AMP => 5-(5-Phospho-D-ribosylaminoformimino)-1-(5-phosphoribosyl)-imidazole-4-carboxamide. Phosphoribosyl-AMP + H2O <=> 5-(5-Phospho-D-ribosylaminoformimino)-1-(5-phosphoribosyl)-imidazole-4-carboxamide (R04037, EC 3.5.4.19). Catalysed by phosphoribosyl-AMP cyclohydrolase: hisI (AABB31_14060).
4. 5-(5-Phospho-D-ribosylaminoformimino)-1-(5-phosphoribosyl)-imidazole-4-carboxamide <=> N-(5'-Phospho-D-1'-ribulosylformimino)-5-amino-1-(5''-phospho-D-ribosyl)-4-imidazolecarboxamide (R04640, EC 5.3.1.16). Catalysed by phosphoribosylformimino-5-aminoimidazole carboxamide ribotide isomerase: hisA (AABB31_18245).
5. N-(5'-Phospho-D-1'-ribulosylformimino)-5-amino-1-(5''-phospho-D-ribosyl)-4-imidazolecarboxamide => D-erythro-1-(Imidazol-4-yl)glycerol 3-phosphate. N-(5'-Phospho-D-1'-ribulosylformimino)-5-amino-1-(5''-phospho-D-ribosyl)-4-imidazolecarboxamide + L-Glutamine <=> D-erythro-1-(Imidazol-4-yl)glycerol 3-phosphate + 1-(5'-Phosphoribosyl)-5-amino-4-imidazolecarboxamide + L-Glutamate (R04558, EC 4.3.2.10). Catalysed by imidazole glycerol-phosphate synthase subunit HisF: hisF (AABB31_18225); imidazole glycerol-phosphate synthase subunit HisH: hisH (AABB31_18260).
6. D-erythro-1-(Imidazol-4-yl)glycerol 3-phosphate => 3-(Imidazol-4-yl)-2-oxopropyl phosphate. D-erythro-1-(Imidazol-4-yl)glycerol 3-phosphate <=> 3-(Imidazol-4-yl)-2-oxopropyl phosphate + H2O (R03457, EC 4.2.1.19). Catalysed by imidazoleglycerol-phosphate dehydratase: hisB (AABB31_18265).
7. 3-(Imidazol-4-yl)-2-oxopropyl phosphate => L-Histidinol phosphate. Reaction R03243.
8. L-Histidinol phosphate => L-Histidinol. Reaction R03013.
9. L-Histidinol => L-Histidinal. L-Histidinol + NAD+ <=> L-Histidinal + NADH + H+ (R03012, EC 1.1.1.23). Catalysed by histidinol dehydrogenase: hisD (AABB31_19025).
10. L-Histidinal => L-Histidine. L-Histidinal + H2O + NAD+ <=> L-Histidine + NADH + H+ (R01163, EC 1.1.1.23). Catalysed by histidinol dehydrogenase: hisD.

## Arginine biosynthesis, glutamate => acetylcitrulline => arginine (module M00845, partly present)
1. L-Glutamate => N-Acetyl-L-glutamate. Reaction R00259.
2. N-Acetyl-L-glutamate => N-Acetyl-L-glutamate 5-phosphate. Reaction R02649 (argB), as in step 2 of module M00028.
3. N-Acetyl-L-glutamate 5-phosphate => N-Acetyl-L-glutamate 5-semialdehyde. Reaction R03443 (argC), as in step 3 of module M00028.
4. N-Acetyl-L-glutamate 5-semialdehyde => N-Acetylornithine. Reaction R02283 (AABB31_18870), as in step 4 of module M00028.
5. N-Acetylornithine + Carbamoyl phosphate => N-Acetyl-L-citrulline. Reaction R07245.
6. N-Acetyl-L-citrulline => L-Citrulline. N-Acetyl-L-citrulline + H2O <=> Acetate + L-Citrulline (R09107, EC 3.5.1.16). Catalysed by acetylornithine deacetylase: argE.
7. L-Citrulline + L-Aspartate => N-(L-Arginino)succinate. Reaction R01954.
8. N-(L-Arginino)succinate => L-Arginine + Fumarate. N-(L-Arginino)succinate <=> Fumarate + L-Arginine (R01086, EC 4.3.2.1). Catalysed by argininosuccinate lyase: argH (AABB31_07890).

## Urea cycle (module M00029, partly present)
1. Ammonia => Carbamoyl phosphate. Reaction R00149.
2. Carbamoyl phosphate + L-Ornithine => L-Citrulline. Carbamoyl phosphate + L-Ornithine <=> Orthophosphate + L-Citrulline (R01398, EC 2.1.3.3). Catalysed by ornithine carbamoyltransferase: argF (AABB31_18880).
3. L-Citrulline + L-Aspartate => N-(L-Arginino)succinate. Reaction R01954.
4. N-(L-Arginino)succinate => L-Arginine + Fumarate. Reaction R01086 (argH), as in step 8 of module M00845.
5. L-Arginine => L-Ornithine + Urea. L-Arginine + H2O <=> L-Ornithine + Urea (R00551, EC 3.5.3.1). Catalysed by arginase: rocF (AABB31_14100).

## Serine biosynthesis, glycerate-3P => serine (module M00020, partly present)
1. 3-Phospho-D-glycerate <=> 3-Phosphonooxypyruvate. 3-Phospho-D-glycerate + NAD+ <=> 3-Phosphonooxypyruvate + NADH + H+ (R01513, EC 1.1.1.95). Catalysed by D-3-phosphoglycerate dehydrogenase / 2-oxoglutarate reductase: serA (AABB31_09305).
2. 3-Phosphonooxypyruvate <=> O-Phospho-L-serine. Reaction R04173.
3. O-Phospho-L-serine => L-Serine. O-Phospho-L-serine + H2O <=> L-Serine + Orthophosphate (R00582, EC 3.1.3.3). Catalysed by phosphoserine phosphatase: serB (AABB31_21185).

## Further reactions
L-Homoserine => O-Succinyl-L-homoserine. Succinyl-CoA + L-Homoserine <=> CoA + O-Succinyl-L-homoserine (R01777, EC 2.3.1.46). Catalysed by homoserine O-succinyltransferase/O-acetyltransferase: metA (AABB31_15225).
L-Threonine => 2-Oxobutanoate. L-Threonine <=> 2-Oxobutanoate + Ammonia (R00996, EC 4.3.1.19). Catalysed by threonine dehydratase: AABB31_12890, AABB31_19475.
L-Methionine => S-Adenosyl-L-methionine. Orthophosphate + Diphosphate + S-Adenosyl-L-methionine <=> ATP + L-Methionine + H2O (R00177, EC 2.5.1.6). Catalysed by S-adenosylmethionine synthetase: metK (AABB31_19395).
O-Phospho-L-homoserine => L-Threonine. O-Phospho-L-homoserine + H2O <=> L-Threonine + Orthophosphate (R01466, EC 4.2.3.1). Catalysed by threonine synthase: thrC (AABB31_09435).
D-Fructose 1,6-bisphosphate <=> D-Glyceraldehyde 3-phosphate. D-Fructose 1,6-bisphosphate <=> Glycerone phosphate + D-Glyceraldehyde 3-phosphate (R01068, EC 4.1.2.13). Catalysed by fructose-bisphosphate aldolase, class I: AABB31_13485.
(R)-2-Methylmalate => 2-Methylmaleate. (R)-2-Methylmalate <=> 2-Methylmaleate + H2O (R03896, EC 4.2.1.35). Catalysed by 3-isopropylmalate/(R)-2-methylmalate dehydratase large subunit: leuC (AABB31_20250); 3-isopropylmalate/(R)-2-methylmalate dehydratase small subunit: leuD (AABB31_20240).
2-Methylmaleate => D-erythro-3-Methylmalate. 2-Methylmaleate + H2O <=> D-erythro-3-Methylmalate (R03898, EC 4.2.1.35). Catalysed by 3-isopropylmalate/(R)-2-methylmalate dehydratase large subunit: leuC; 3-isopropylmalate/(R)-2-methylmalate dehydratase small subunit: leuD.
alpha-Isopropylmalate => (2R,3S)-3-Isopropylmalate. (2R,3S)-3-Isopropylmalate <=> alpha-Isopropylmalate (R10170, EC 4.2.1.33). Catalysed by 3-isopropylmalate/(R)-2-methylmalate dehydratase large subunit: leuC; 3-isopropylmalate/(R)-2-methylmalate dehydratase small subunit: leuD.
L-Glutamine => L-Glutamate. 2 L-Glutamate + NADP+ <=> L-Glutamine + 2-Oxoglutarate + NADPH + H+ (R00114, EC 1.4.1.13). Catalysed by glutamate synthase (NADPH) large chain: gltB (AABB31_04695).
Glycine <=> L-Serine. 5,10-Methylenetetrahydrofolate + Glycine + H2O <=> Tetrahydrofolate + L-Serine (R00945, EC 2.1.2.1). Catalysed by glycine hydroxymethyltransferase: glyA (AABB31_10645).
L-Serine => Pyruvate. L-Serine <=> Pyruvate + Ammonia (R00220, EC 4.3.1.19). Catalysed by threonine dehydratase: AABB31_12890, AABB31_19475.
(S)-1-Pyrroline-5-carboxylate => L-Proline. L-Proline + NAD+ <=> (S)-1-Pyrroline-5-carboxylate + NADH + H+ (R01248, EC 1.5.1.2). Catalysed by pyrroline-5-carboxylate reductase: proC.
L-Phenylalanine => L-Tyrosine. Tetrahydrobiopterin + L-Phenylalanine + Oxygen <=> Dihydrobiopterin + L-Tyrosine + H2O (R01795, EC 1.14.16.1). Catalysed by phenylalanine-4-hydroxylase: phhA (AABB31_22245).
L-Histidinol => L-Histidine. L-Histidinol + 2 NAD+ + H2O <=> L-Histidine + 2 NADH + 2 H+ (R01158, EC 1.1.1.23). Catalysed by histidinol dehydrogenase: hisD.
L-Leucine <=> 4-Methyl-2-oxopentanoate. L-Leucine + 2-Oxoglutarate <=> 4-Methyl-2-oxopentanoate + L-Glutamate (R01090, EC 2.6.1.42). Catalysed by branched-chain amino acid aminotransferase: AABB31_20580.

## Modules complete in this genome
Valine/isoleucine biosynthesis, pyruvate => valine / 2-oxobutanoate => isoleucine (M00019)
Shikimate pathway, phosphoenolpyruvate + erythrose-4P => chorismate (M00022)
Tryptophan biosynthesis, chorismate => tryptophan (M00023)
Ornithine biosynthesis, glutamate => ornithine (M00028)
Citrate cycle, first carbon oxidation, oxaloacetate => 2-oxoglutarate (M00010)
Glycolysis, core module involving three-carbon compounds (M00002)
Pentose phosphate pathway, non-oxidative phase, fructose-6P => ribose-5P (M00007)
Proline biosynthesis, glutamate => proline (M00015)
Lysine biosynthesis, succinyl-DAP pathway, aspartate => lysine (M00016)
Isoleucine biosynthesis, threonine => 2-oxobutanoate => isoleucine (M00570)
Leucine biosynthesis, 2-oxoisovalerate => 2-oxoisocaproate (M00432)
